Cardiolipin Biosynthesis CL(i-13:0/a-17:0/a-15:0/a-21:0) (SMP0055948, PW056865)

Organism: Homo sapiens
Category: Metabolite Pathway / Disease

Reactions and transport
1. NADH + Dihydroxyacetone phosphate + Hydrogen Ion => NAD + Glycerol 3-phosphate; catalysed by Glycerol-3-phosphate dehydrogenase [NAD(+)], cytoplasmic (GPD1)
2. Isotridecanoyl-CoA + Glycerol 3-phosphate => Coenzyme A + LPA(i-13:0/0:0); catalysed by Glycerol-3-phosphate acyltransferase 1, mitochondrial (GPAM)
3. Anteisoheptadecanoyl-CoA + LPA(i-13:0/0:0) => Coenzyme A + PA(i-13:0/a-17:0); catalysed by 1-acyl-sn-glycerol-3-phosphate acyltransferase epsilon (AGPAT5)
4. Cytidine triphosphate + PA(i-13:0/a-17:0) => CDP-DG(i-13:0/a-17:0) + Pyrophosphate; catalysed by Phosphatidate cytidylyltransferase 2 (CDS2); EC 2.7.7.41
5. CDP-DG(i-13:0/a-17:0) + Glycerol 3-phosphate => Cytidine monophosphate + PGP(i-13:0/a-17:0); catalysed by CDP-diacylglycerol--glycerol-3-phosphate 3-phosphatidyltransferase, mitochondrial (PGS1); EC 2.7.8.5
6. Water + PGP(i-13:0/a-17:0) => PG(i-13:0/a-17:0) + Phosphate; catalysed by Phosphatidylglycerophosphatase and protein-tyrosine phosphatase 1 (PTPMT1)
7. CDP-DG(a-15:0/a-21:0) + PG(i-13:0/a-17:0) => Cytidine monophosphate + CL(i-13:0/a-17:0/a-15:0/a-21:0); catalysed by Cardiolipin synthase (CRLS1)

Linked pathways
Glycolysis via Dihydroxyacetone phosphate

Proteins
Phosphatidate cytidylyltransferase 2 (CDS2, O95674); Cardiolipin synthase (CRLS1, Q9UJA2); CDP-diacylglycerol--glycerol-3-phosphate 3-phosphatidyltransferase, mitochondrial (PGS1, Q32NB8); Glycerol-3-phosphate acyltransferase 1, mitochondrial (GPAM, Q9HCL2); Glycerol-3-phosphate dehydrogenase [NAD(+)], cytoplasmic (GPD1, P21695); Phosphatidylglycerophosphatase and protein-tyrosine phosphatase 1 (PTPMT1, Q8WUK0); 1-acyl-sn-glycerol-3-phosphate acyltransferase epsilon (AGPAT5, Q9NUQ2)

Metabolites
Anteisoheptadecanoyl-CoA; CDP-DG(a-15:0/a-21:0); CDP-DG(i-13:0/a-17:0); CL(i-13:0/a-17:0/a-15:0/a-21:0); Coenzyme A; Cytidine monophosphate; Cytidine triphosphate; Dihydroxyacetone phosphate; Glycerol 3-phosphate; Hydrogen Ion; Isotridecanoyl-CoA; LPA(i-13:0/0:0); NAD; NADH; PA(i-13:0/a-17:0); PG(i-13:0/a-17:0); PGP(i-13:0/a-17:0); Phosphate; Pyrophosphate; Water

Summary
Cardiolipin (CL) is an important component of the inner mitochondrial membrane where it constitutes about 20% of the total lipid composition. It is essential for the optimal function of numerous enzymes that are involved in mitochondrial energy metabolism. (Wikipedia) Cardiolipin biosynthesis occurs mainly in the mitochondria, but there also exists an alternative synthesis route for CDP-diacylglycerol that takes place in the endoplasmic reticulum. This second route may supplement this pathway. All membrane-localized enzymes are coloured dark green in the image. First, dihydroxyacetone phosphate (or glycerone phosphate) from glycolysis is used by the cytosolic enzyme glycerol-3-phosphate dehydrogenase [NAD(+)] to synthesize sn-glycerol 3-phosphate. Second, the mitochondrial outer membrane enzyme glycerol-3-phosphate acyltransferase esterifies an acyl-group to the sn-1 position of sn-glycerol 3-phosphate to form 1-acyl-sn-glycerol 3-phosphate (lysophosphatidic acid or LPA). Third, the enzyme 1-acyl-sn-glycerol-3-phosphate acyltransferase converts LPA into phosphatidic acid (PA or 1,2-diacyl-sn-glycerol 3-phosphate) by esterifying an acyl-group to the sn-2 position of the glycerol backbone. PA is then transferred to the inner mitochondrial membrane to continue cardiolipin synthesis. Fourth, magnesium-dependent phosphatidate cytidylyltransferase catalyzes the conversion of PA into CDP-diacylglycerol. Fifth, CDP-diacylglycerol--glycerol-3-phosphate 3-phosphatidyltransferase synthesizes phosphatidylglycerophosphate (PGP). Sixth, phosphatidylglycerophosphatase and protein-tyrosine phosphatase dephosphorylates PGP to form phosphatidylglycerol (PG). Last, cardiolipin synthase catalyzes the synthesis of cardiolipin by transferring a phosphatidyl group from a second CDP-diacylglycerol to PG. It requires a divalent metal cation cofactor. Newly synthesized cardiolipins undergo remodeling, a process carried out by the enzyme tafazzin. A mutated tafazzin gene disrupts this post-synthetic remodeling and causes Barth syndrome (BTHS), an X-linked human disease (PMID: 16973164). BTHS patients seem to lack acyl specificity and consequently, many potential cardiolipin species can exist (PMID: 16226238).

References
PMID 16678169, PMID 21173190, PMID 22409430, PMID 18238778, PMID 16460752, PMID 24549054, PMID 7772607, PMID 14702039, PMID 17974005